# Cardiolipin Biosynthesis CL(a-15:0/17:0/18:0/18:0) (SMP0224431)

Organism: Homo sapiens
Category: Metabolite Pathway / Metabolic

## Summary
Cardiolipin (CL) is an important component of the inner mitochondrial membrane where it constitutes about 20% of the total lipid composition. It is essential for the optimal function of numerous enzymes that are involved in mitochondrial energy metabolism (Wikipedia). Cardiolipin biosynthesis occurs mainly in the mitochondria, but there also exists an alternative synthesis route for CDP-diacylglycerol that takes place in the endoplasmic reticulum. This second route may supplement this pathway. All membrane-localized enzymes are coloured dark green in the image. First, dihydroxyacetone phosphate (or glycerone phosphate) from glycolysis is used by the cytosolic enzyme glycerol-3-phosphate dehydrogenase [NAD(+)] to synthesize sn-glycerol 3-phosphate. Second, the mitochondrial outer membrane enzyme glycerol-3-phosphate acyltransferase esterifies an acyl-group to the sn-1 position of sn-glycerol 3-phosphate to form 1-acyl-sn-glycerol 3-phosphate (lysophosphatidic acid or LPA). Third, the enzyme 1-acyl-sn-glycerol-3-phosphate acyltransferase converts LPA into phosphatidic acid (PA or 1,2-diacyl-sn-glycerol 3-phosphate) by esterifying an acyl-group to the sn-2 position of the glycerol backbone. PA is then transferred to the inner mitochondrial membrane to continue cardiolipin synthesis. Fourth, magnesium-dependent phosphatidate cytidylyltransferase catalyzes the conversion of PA into CDP-diacylglycerol. Fifth, CDP-diacylglycerol--glycerol-3-phosphate 3-phosphatidyltransferase synthesizes phosphatidylglycerophosphate (PGP). Sixth, phosphatidylglycerophosphatase and protein-tyrosine phosphatase dephosphorylates PGP to form phosphatidylglycerol (PG). Last, cardiolipin synthase catalyzes the synthesis of cardiolipin by transferring a phosphatidyl group from a second CDP-diacylglycerol to PG. It requires a divalent metal cation cofactor.

## Reactions among these elements
1. Dihydroxyacetone phosphate + NADH => Glycerol 3-phosphate + NAD; catalyst: Glycerol-3-phosphate dehydrogenase [NAD(+)], cytoplasmic (GPD1)

## Proteins
Glycerol-3-phosphate dehydrogenase [NAD(+)], cytoplasmic (GPD1, P21695); 1-Acyl-sn-glycerol-3-phosphate acyltransferase epsilon (AGPAT5, Q9NUQ2); Phosphatidate cytidylyltransferase 2 (CDS2, O95674); CDP-diacylglycerol--glycerol-3-phosphate 3-phosphatidyltransferase, mitochondrial (PGS1, Q32NB8); Phosphatidylglycerophosphatase and protein-tyrosine phosphatase 1 (PTPMT1, Q8WUK0); Cardiolipin synthase (CRLS1, Q9UJA2); Glycerol-3-phosphate acyltransferase

## Genes in the diagram
GPAM

## Metabolites
Anteisopentadecanoyl-CoA; CDP-DG(18:0/18:0); Coenzyme A; Cytidine monophosphate; Cytidine triphosphate; Dihydroxyacetone phosphate; Glycerol 3-phosphate; Heptadecanoyl-CoA; Hydrogen Ion; NAD; NADH; PG(16:0/16:0); Phosphate; Pyrophosphate; Water

## References
PMID 16678169, PMID 21173190, PMID 22409430, PMID 18238778, PMID 16460752, PMID 24549054, PMID 7772607, PMID 14702039, PMID 17974005